Biotin metabolism in Homo sapiens
Subsystem of Generic genome-scale metabolic model of Homo sapiens (QuantitativeBiology/ai-hackathon-humangem), a genome-scale metabolic model of Homo sapiens. It holds 12 reactions and 2 genes.

reaction | equation | compartment | EC | gene rule | PMID
MAR07662: N6-D-Biotinyl-L-lysine amidohydrolase | biocytin + H2O → biotin + lysine | nucleus | 3.5.1.12 | BTD | -
MAR07663: N6-D-Biotinyl-L-lysine amidohydrolase | biocytin + H2O → biotin + lysine | extracellular | 3.5.1.12 | BTD | -
MAR00073: Apocarboxylase Formation, Mitochondrial | MAM00185m + lysine → apoC-lys + H+ + H2O | mitochondria | - | - | -
MAR00092: Holocarboxylase Synthestase (Biotin Protein Ligase), Mitochondrial | apoC-lys + biotinyl-5-AMP → AMP + apoC-lys_btn + H+ | mitochondria | 3.5.1.12 | HLCS | -
MAR00074: Proteolysis of ApoC-Lys-Biotin, Mitochondrial | apoC-lys_btn + H2O → MAM00185m + biocytin | mitochondria | - | - | -
MAR00091: Biotinidase (Biotin), Mitochondrial | biocytin + H2O → biotin + lysine | mitochondria | 3.5.1.12 | BTD | 12459313, 15059618
MAR00086: biotin-[acetyl-CoA-carboxylase] ligase, mitochondrial | ATP + biotin + H+ → biotinyl-5-AMP + PPi | mitochondria | 6.3.4.15 | HLCS | 12459313, 7842009
MAR07661: N6-D-Biotinyl-L-lysine amidohydrolase | biocytin + H2O → biotin + lysine | cytosol | 3.5.1.12 | BTD | -
MAR07668: biotin:CoA ligase (AMP-forming) | ATP + biotin + H+ → biotinyl-5-AMP + PPi | cytosol | 6.3.4.9, 6.3.4.10, 6.3.4.11, 6.3.4.15 | HLCS | -
MAR07670: Biotinyl-5'-AMP:apo-[carboxylase] ligase (AMP-forming) | apoC-lys + biotinyl-5-AMP → AMP + apoC-lys_btn + H+ | cytosol | 6.3.4.9, 6.3.4.10, 6.3.4.11, 6.3.4.15 | HLCS | -
MAR07671: apoC-lys_btn hydrolysis | apoC-lys_btn + H2O → MAM00185c + biocytin | cytosol | 3.4.-.- | - | -
MAR07669: [apocarboxylase] to apoC-lys conversion | MAM00185c + lysine → apoC-lys + H+ + H2O | cytosol | - | - | -